EMBL GEMs Brevundimonas bacteroides DSM 4726: Transport, Inner Membrane
Organism: Brevundimonas bacteroides DSM 4726
109 reactions and 21 genes.
The model file names no subsystems; reactions are grouped by the subsystem or pathway that their identifiers have in BiGG, VMH, KEGG or MetaCyc, so a group may be only a fragment of its pathway.

1. 2-Acyl-sn-glycero-3-phosphatidate (n-C12:0) transporter via facilitated diffusion (periplasm) (2AGPA120tipp)
   2-dodecanoyl-sn-glycerol 3-phosphate [periplasm] => 2-dodecanoyl-sn-glycerol 3-phosphate [cytosol]

2. 2-Acyl-sn-glycero-3-phosphatidate (n-C14:0) transporter via facilitated diffusion (periplasm) (2AGPA140tipp)
   2-tetradecanoyl-sn-glycerol 3-phosphate [periplasm] => 2-tetradecanoyl-sn-glycerol 3-phosphate [cytosol]

3. 2-Acyl-sn-glycero-3-phosphatidate (n-C14:1) transporter via facilitated diffusion (periplasm) (2AGPA141tipp)
   2-tetradec-7-enoyl-sn-glycerol 3-phosphate [periplasm] => 2-tetradec-7-enoyl-sn-glycerol 3-phosphate [cytosol]

4. 2-Acyl-sn-glycero-3-phosphatidate (n-C16:0) transporter via facilitated diffusion (periplasm) (2AGPA160tipp)
   2-hexadecanoyl-sn-glycerol 3-phosphate [periplasm] => 2-hexadecanoyl-sn-glycerol 3-phosphate [cytosol]

5. 2-Acyl-sn-glycero-3-phosphatidate (n-C16:1) transporter via facilitated diffusion (periplasm) (2AGPA161tipp)
   2-hexadec-9-enoyl-sn-glycerol 3-phosphate [periplasm] => 2-hexadec-9-enoyl-sn-glycerol 3-phosphate [cytosol]

6. 2-Acyl-sn-glycero-3-phosphatidate (n-C18:0) transporter via facilitated diffusion (periplasm) (2AGPA180tipp)
   2-octadecanoyl-sn-glycerol 3-phosphate [periplasm] => 2-octadecanoyl-sn-glycerol 3-phosphate [cytosol]

7. 2-Acyl-sn-glycero-3-phosphatidate (n-C18:1) transporter via facilitated diffusion (periplasm) (2AGPA181tipp)
   2-octadec-11-enoyl-sn-glycerol 3-phosphate [periplasm] => 2-octadec-11-enoyl-sn-glycerol 3-phosphate [cytosol]

8. 2-Acyl-sn-glycero-3-phosphoethanolamine (n-C12:0) transporter via facilitated diffusion (periplasm) (2AGPE120tipp)
   2-Acyl-sn-glycero-3-phosphoethanolamine (n-C12:0) [periplasm] => 2-Acyl-sn-glycero-3-phosphoethanolamine (n-C12:0) [cytosol]

9. 2-Acyl-sn-glycero-3-phosphoethanolamine (n-C14:0) transporter via facilitated diffusion (periplasm) (2AGPE140tipp)
   2-Acyl-sn-glycero-3-phosphoethanolamine (n-C14:0) [periplasm] => 2-Acyl-sn-glycero-3-phosphoethanolamine (n-C14:0) [cytosol]

10. 2-Acyl-sn-glycero-3-phosphoethanolamine (n-C14:1) transporter via facilitated diffusion (periplasm) (2AGPE141tipp)
   2-Acyl-sn-glycero-3-phosphoethanolamine (n-C14:1) [periplasm] => 2-Acyl-sn-glycero-3-phosphoethanolamine (n-C14:1) [cytosol]

11. 2-Acyl-sn-glycero-3-phosphoethanolamine (n-C16:0) transporter via facilitated diffusion (periplasm) (2AGPE160tipp)
   2-Acyl-sn-glycero-3-phosphoethanolamine (n-C16:0) [periplasm] => 2-Acyl-sn-glycero-3-phosphoethanolamine (n-C16:0) [cytosol]

12. 2-Acyl-sn-glycero-3-phosphoethanolamine (n-C16:1) transporter via facilitated diffusion (periplasm) (2AGPE161tipp)
   2-Acyl-sn-glycero-3-phosphoethanolamine (n-C16:1) [periplasm] => 2-Acyl-sn-glycero-3-phosphoethanolamine (n-C16:1) [cytosol]

13. 2-Acyl-sn-glycero-3-phosphoethanolamine (n-C18:0) transporter via facilitated diffusion (periplasm) (2AGPE180tipp)
   2-Acyl-sn-glycero-3-phosphoethanolamine (n-C18:0) [periplasm] => 2-Acyl-sn-glycero-3-phosphoethanolamine (n-C18:0) [cytosol]

14. 2-Acyl-sn-glycero-3-phosphoethanolamine (n-C18:1) transporter via facilitated diffusion (periplasm) (2AGPE181tipp)
   2-Acyl-sn-glycero-3-phosphoethanolamine (n-C18:1) [periplasm] => 2-Acyl-sn-glycero-3-phosphoethanolamine (n-C18:1) [cytosol]

15. 2-Acyl-sn-glycero-3-phosphoglycerol (n-C12:0) transporter via facilitated diffusion (periplasm) (2AGPG120tipp)
   2-Acyl-sn-glycero-3-phosphoglycerol (n-C12:0) [periplasm] => 2-Acyl-sn-glycero-3-phosphoglycerol (n-C12:0) [cytosol]

16. 2-Acyl-sn-glycero-3-phosphoglycerol (n-C14:0) transporter via facilitated diffusion (periplasm) (2AGPG140tipp)
   2-Acyl-sn-glycero-3-phosphoglycerol (n-C14:0) [periplasm] => 2-Acyl-sn-glycero-3-phosphoglycerol (n-C14:0) [cytosol]

17. 2-Acyl-sn-glycero-3-phosphoglycerol (n-C14:1) transporter via facilitated diffusion (periplasm) (2AGPG141tipp)
   2-Acyl-sn-glycero-3-phosphoglycerol (n-C14:1) [periplasm] => 2-Acyl-sn-glycero-3-phosphoglycerol (n-C14:1) [cytosol]

18. 2-Acyl-sn-glycero-3-phosphoglycerol (n-C16:0) transporter via facilitated diffusion (periplasm) (2AGPG160tipp)
   2-Acyl-sn-glycero-3-phosphoglycerol (n-C16:0) [periplasm] => 2-Acyl-sn-glycero-3-phosphoglycerol (n-C16:0) [cytosol]

19. 2-Acyl-sn-glycero-3-phosphoglycerol (n-C16:1) transporter via facilitated diffusion (periplasm) (2AGPG161tipp)
   2-Acyl-sn-glycero-3-phosphoglycerol (n-C16:1) [periplasm] => 2-Acyl-sn-glycero-3-phosphoglycerol (n-C16:1) [cytosol]

20. 2-Acyl-sn-glycero-3-phosphoglycerol (n-C18:0) transporter via facilitated diffusion (periplasm) (2AGPG180tipp)
   2-Acyl-sn-glycero-3-phosphoglycerol (n-C18:0) [periplasm] => 2-Acyl-sn-glycero-3-phosphoglycerol (n-C18:0) [cytosol]

21. 2-Acyl-sn-glycero-3-phosphoglycerol (n-C18:1) transporter via facilitated diffusion (periplasm) (2AGPG181tipp)
   2-Acyl-sn-glycero-3-phosphoglycerol (n-C18:1) [periplasm] => 2-Acyl-sn-glycero-3-phosphoglycerol (n-C18:1) [cytosol]

22. 3OXOADPt LPAREN pp RPAREN (3OXOADPt_pp)
   H+ [periplasm] + 3-Oxoadipate [periplasm] <=> H+ [cytosol] + 3-Oxoadipate [cytosol]
   Genes: WP_029415326.1

23. 4 hydroxyphenylacetate transport in via proton symport periplasm (4HOXPACt2pp)
   H+ [periplasm] + 4-Hydroxyphenylacetate [periplasm] => H+ [cytosol] + 4-Hydroxyphenylacetate [cytosol]
   Genes: WP_084175679.1

24. Acetate reversible transport via proton symport (periplasm) (ACt2rpp)
   Acetate [periplasm] + H+ [periplasm] <=> Acetate [cytosol] + H+ [cytosol]
   Genes: WP_029416728.1

25. 2-oxoglutarate reversible transport via symport (periplasm) (AKGt2rpp)
   2-Oxoglutarate [periplasm] + H+ [periplasm] <=> 2-Oxoglutarate [cytosol] + H+ [cytosol]
   Genes: WP_029415298.1 or WP_029415326.1

26. L-arginine transport via ABC system (periplasm) (ARGabcpp), EC 3.6.3.21
   ATP [cytosol] + H2O [cytosol] + L-Arginine [periplasm] => ADP [cytosol] + L-Arginine [cytosol] + H+ [cytosol] + Phosphate [cytosol]
   Genes: WP_029415540.1 and WP_029416445.1 and WP_084175875.1

27. Arginine/agmatine antiport (periplasm) (ARGAGMt7pp)
   Agmatine [cytosol] + L-Arginine [periplasm] <=> L-Arginine [cytosol] + Agmatine [periplasm]
   Genes: WP_035293516.1

28. Arsenite transporter via sodium antiport (periplasm) (ASO3t4pp)
   Arsenite [cytosol] + Sodium [periplasm] => Sodium [cytosol] + Arsenite [periplasm]
   Genes: WP_029416421.1

29. L-aspartate transport via ABC system (periplasm) (ASPabcpp), EC 3.6.3.21
   ATP [cytosol] + H2O [cytosol] + L-Aspartate [periplasm] => ADP [cytosol] + L-Aspartate [cytosol] + H+ [cytosol] + Phosphate [cytosol]
   Genes: WP_029415540.1 and WP_029416445.1 and WP_084175875.1

30. Aspartate transport via proton symport (2 H) (periplasm) (ASPt2_2pp)
   L-Aspartate [periplasm] + 2 H+ [periplasm] => L-Aspartate [cytosol] + 2 H+ [cytosol]
   Genes: WP_029416728.1

31. L-aspartate transport in via proton symport (periplasm) (ASPt2pp)
   L-Aspartate [periplasm] + H+ [periplasm] => L-Aspartate [cytosol] + H+ [cytosol]
   Genes: WP_035293702.1

32. Benzoate transport in via proton symport (periplasm) (BZt1pp)
   H+ [periplasm] + Benzoate [periplasm] => H+ [cytosol] + Benzoate [cytosol]
   Genes: WP_029416728.1

33. Catechol transport via diffusion   periplasm (CATECHOLtpp)
   Catechol [periplasm] <=> Catechol [cytosol]

34. CO2 transporter via diffusion (periplasm) (CO2tpp)
   CO2 [periplasm] <=> CO2 [cytosol]
   Genes: none (spontaneous)

35. L-carnitine outward transport (H+ antiport) (CRNt2rpp)
   L-Carnitine [periplasm] + H+ [periplasm] <=> L-Carnitine [cytosol] + H+ [cytosol]
   Genes: WP_029416068.1

36. L-cysteine export via facilitated transport (CYStpp)
   L-Cysteine [cytosol] => L-Cysteine [periplasm]
   Genes: WP_029415677.1

37. D-alanine transport in via proton symport (periplasm) (DALAt2pp)
   D-Alanine [periplasm] + H+ [periplasm] => D-Alanine [cytosol] + H+ [cytosol]

38. Ethanol reversible transport via diffusion (periplasm) (ETOHtrpp)
   Ethanol [periplasm] <=> Ethanol [cytosol]
   Genes: none (spontaneous)

39. Fatty-acid--CoA ligase (isovalerate transport via vectoral Co-A coupling) (FACOAL50It2pp)
   ATP [cytosol] + CoA [cytosol] + H+ [periplasm] + 3-Methylbutanoic acid [periplasm] => AMP [cytosol] + H+ [cytosol] + Diphosphate [cytosol] + Isovaleryl-CoA [cytosol]

40. Iron (II) transport via ABC system (GTP) (periplasm) (FE2Gabcpp)
   GTP [cytosol] + H2O [cytosol] + Fe2+ [periplasm] => Fe2+ [cytosol] + GDP [cytosol] + H+ [cytosol] + Phosphate [cytosol]
   Genes: WP_029416808.1

41. Iron (III) transport via ABC system (GTP) (periplasm) (FE3Gabcpp)
   GTP [cytosol] + H2O [cytosol] + Fe3+ [periplasm] => Fe3+ [cytosol] + GDP [cytosol] + H+ [cytosol] + Phosphate [cytosol]
   Genes: WP_029416808.1

42. Formamide transport (FOAMtrpp)
   Formamide [cytosol] <=> Formamide [periplasm]

43. Fumarate transport via proton symport (2 H) (periplasm) (FUMt2_2pp)
   Fumarate [periplasm] + 2 H+ [periplasm] => Fumarate [cytosol] + 2 H+ [cytosol]
   Genes: WP_029416728.1

44. D-galacturonate transport via proton symport, reversible (periplasm) (GALURt2rpp)
   D-Galacturonate [periplasm] + H+ [periplasm] <=> D-Galacturonate [cytosol] + H+ [cytosol]
   Genes: WP_029417470.1 or WP_035293562.1

45. D-glucuronate transport via proton symport, reversible (periplasm) (GLCURt2rpp)
   D-Glucuronate [periplasm] + H+ [periplasm] <=> D-Glucuronate [cytosol] + H+ [cytosol]
   Genes: WP_029417470.1 or WP_035293562.1

46. L-glutamate transport via ABC system (periplasm) (GLUabcpp), EC 3.6.3.21
   ATP [cytosol] + H2O [cytosol] + L-Glutamate [periplasm] => ADP [cytosol] + L-Glutamate [cytosol] + H+ [cytosol] + Phosphate [cytosol]
   Genes: WP_029415540.1 and WP_029416445.1 and WP_084175875.1

47. L-glutamate transport via proton symport, reversible (periplasm) (GLUt2rpp)
   L-Glutamate [periplasm] + H+ [periplasm] <=> L-Glutamate [cytosol] + H+ [cytosol]
   Genes: WP_035293702.1

48. Glycerol transport via channel (periplasm) (GLYCtpp)
   Glycerol [cytosol] <=> Glycerol [periplasm]
   Genes: none (spontaneous)

49. H2O transport via diffusion (periplasm) (H2Otpp)
   H2O [periplasm] <=> H2O [cytosol]
   Genes: none (spontaneous)

50. H2s transport (periplasm) (H2St1pp)
   Hydrogen sulfide [cytosol] => Hydrogen sulfide [periplasm]
   Genes: none (spontaneous)

51. Hydrogen transport diffusion (periplasm) (H2tpp)
   H2 [periplasm] <=> H2 [cytosol]
   Genes: none (spontaneous)

52. L-isoleucine transport via ABC system (periplasm) (ILEabcpp)
   ATP [cytosol] + H2O [cytosol] + L-Isoleucine [periplasm] => ADP [cytosol] + H+ [cytosol] + L-Isoleucine [cytosol] + Phosphate [cytosol]
   Genes: WP_029415540.1 and WP_029416445.1 and WP_084175875.1

53. KDO(2)-lipid IV A transport via ABC system (periplasm) (K2L4Aabcpp)
   ATP [cytosol] + H2O [cytosol] + KDO(2)-lipid IV(A) [cytosol] => ADP [cytosol] + H+ [cytosol] + Phosphate [cytosol] + KDO(2)-lipid IV(A) [periplasm]
   Genes: WP_029417957.1

54. L-leucine transport via ABC system (periplasm) (LEUabcpp)
   ATP [cytosol] + H2O [cytosol] + L-Leucine [periplasm] => ADP [cytosol] + H+ [cytosol] + L-Leucine [cytosol] + Phosphate [cytosol]
   Genes: WP_029415540.1 and WP_029416445.1 and WP_084175875.1

55. D-Malate transport via proton symport (2 H) (periplasm) (MALDt2_2pp)
   2 H+ [periplasm] + D-Malate [periplasm] => 2 H+ [cytosol] + D-Malate [cytosol]
   Genes: WP_029416728.1

56. Malate transport via proton symport (2 H) (periplasm) (MALt2_2pp)
   2 H+ [periplasm] + L-Malate [periplasm] => 2 H+ [cytosol] + L-Malate [cytosol]
   Genes: WP_029416728.1

57. Methanol reversible transport via diffusion (periplasm) (MEOHtrpp)
   Methanol [periplasm] <=> Methanol [cytosol]
   Genes: none (spontaneous)

58. Methanesulfonate transport via ABC system (periplasm) (MSO3abcpp)
   ATP [cytosol] + H2O [cytosol] + Methanesulfonate [periplasm] => ADP [cytosol] + H+ [cytosol] + Methanesulfonate [cytosol] + Phosphate [cytosol]

59. Oxaloacetate transport via proton symport 2 H  periplasm (OAAt2_2pp)
   2 H+ [periplasm] + Oxaloacetate [periplasm] => 2 H+ [cytosol] + Oxaloacetate [cytosol]
   Genes: WP_029416728.1

60. Orotate transport via proton symport (2 H) (periplasm) (OROTt2_2pp)
   2 H+ [periplasm] + Orotate [periplasm] => 2 H+ [cytosol] + Orotate [cytosol]
   Genes: WP_029416728.1

61. Oxalate:Formate antiporter (periplasm) (OXFOt4pp)
   Formate [cytosol] + Oxalate [periplasm] <=> Oxalate [cytosol] + Formate [periplasm]

62. Phosphatidate transport via ABC system (n-C12:0, periplasm) (PA120abcpp)
   ATP [cytosol] + H2O [cytosol] + 1,2-didodecanoyl-sn-glycerol 3-phosphate [cytosol] => ADP [cytosol] + H+ [cytosol] + Phosphate [cytosol] + 1,2-didodecanoyl-sn-glycerol 3-phosphate [periplasm]
   Genes: WP_029417957.1

63. Phosphatidate transport via ABC system (n-C14:0, periplasm) (PA140abcpp)
   ATP [cytosol] + H2O [cytosol] + 1,2-ditetradecanoyl-sn-glycerol 3-phosphate [cytosol] => ADP [cytosol] + H+ [cytosol] + Phosphate [cytosol] + 1,2-ditetradecanoyl-sn-glycerol 3-phosphate [periplasm]
   Genes: WP_029417957.1

64. Phosphatidate transport via ABC system (n-C14:1, periplasm) (PA141abcpp)
   ATP [cytosol] + H2O [cytosol] + 1,2-ditetradec-7-enoyl-sn-glycerol 3-phosphate [cytosol] => ADP [cytosol] + H+ [cytosol] + Phosphate [cytosol] + 1,2-ditetradec-7-enoyl-sn-glycerol 3-phosphate [periplasm]
   Genes: WP_029417957.1

65. Phosphatidate transport via ABC system (n-C16:0, periplasm) (PA160abcpp)
   ATP [cytosol] + H2O [cytosol] + 1,2-dihexadecanoyl-sn-glycerol 3-phosphate [cytosol] => ADP [cytosol] + H+ [cytosol] + Phosphate [cytosol] + 1,2-dihexadecanoyl-sn-glycerol 3-phosphate [periplasm]
   Genes: WP_029417957.1

66. Phosphatidate transport via ABC system (n-C16:1, periplasm) (PA161abcpp)
   ATP [cytosol] + H2O [cytosol] + 1,2-dihexadec-9-enoyl-sn-glycerol 3-phosphate [cytosol] => ADP [cytosol] + H+ [cytosol] + Phosphate [cytosol] + 1,2-dihexadec-9-enoyl-sn-glycerol 3-phosphate [periplasm]
   Genes: WP_029417957.1

67. Phosphatidate transport via ABC system (n-C18:0, periplasm) (PA180abcpp)
   ATP [cytosol] + H2O [cytosol] + 1,2-dioctadecanoyl-sn-glycerol 3-phosphate [cytosol] => ADP [cytosol] + H+ [cytosol] + Phosphate [cytosol] + 1,2-dioctadecanoyl-sn-glycerol 3-phosphate [periplasm]
   Genes: WP_029417957.1

68. Phosphatidate transport via ABC system (n-C18:1, periplasm) (PA181abcpp)
   ATP [cytosol] + H2O [cytosol] + 1,2-dioctadec-11-enoyl-sn-glycerol 3-phosphate [cytosol] => ADP [cytosol] + H+ [cytosol] + Phosphate [cytosol] + 1,2-dioctadec-11-enoyl-sn-glycerol 3-phosphate [periplasm]
   Genes: WP_029417957.1

69. Phosphatidylethanolamine transport via ABC system (n-C12:0, periplasm) (PE120abcpp)
   ATP [cytosol] + H2O [cytosol] + Phosphatidylethanolamine (didodecanoyl, n-C12:0) [cytosol] => ADP [cytosol] + H+ [cytosol] + Phosphate [cytosol] + Phosphatidylethanolamine (didodecanoyl, n-C12:0) [periplasm]
   Genes: WP_029417957.1

70. Phosphatidylethanolamine transport via ABC system (n-C14:0, periplasm) (PE140abcpp)
   ATP [cytosol] + H2O [cytosol] + Phosphatidylethanolamine (ditetradecanoyl, n-C14:0) [cytosol] => ADP [cytosol] + H+ [cytosol] + Phosphate [cytosol] + Phosphatidylethanolamine (ditetradecanoyl, n-C14:0) [periplasm]
   Genes: WP_029417957.1

71. Phosphatidylethanolamine transport via ABC system (n-C14:1, periplasm) (PE141abcpp)
   ATP [cytosol] + H2O [cytosol] + Phosphatidylethanolamine (ditetradec-7-enoyl, n-C14:1) [cytosol] => ADP [cytosol] + H+ [cytosol] + Phosphate [cytosol] + Phosphatidylethanolamine (ditetradec-7-enoyl, n-C14:1) [periplasm]
   Genes: WP_029417957.1

72. Phosphatidylethanolamine transport via ABC system (n-C16:0, periplasm) (PE160abcpp)
   ATP [cytosol] + H2O [cytosol] + Phosphatidylethanolamine (dihexadecanoyl, n-C16:0) [cytosol] => ADP [cytosol] + H+ [cytosol] + Phosphate [cytosol] + Phosphatidylethanolamine (dihexadecanoyl, n-C16:0) [periplasm]
   Genes: WP_029417957.1

73. Phosphatidylethanolamine transport via ABC system (n-C16:1, periplasm) (PE161abcpp)
   ATP [cytosol] + H2O [cytosol] + Phosphatidylethanolamine (dihexadec-9enoyl, n-C16:1) [cytosol] => ADP [cytosol] + H+ [cytosol] + Phosphate [cytosol] + Phosphatidylethanolamine (dihexadec-9enoyl, n-C16:1) [periplasm]
   Genes: WP_029417957.1

74. Phosphatidylethanolamine transport via ABC system (n-C18:0, periplasm) (PE180abcpp)
   ATP [cytosol] + H2O [cytosol] + Phosphatidylethanolamine (dioctadecanoyl, n-C18:0) [cytosol] => ADP [cytosol] + H+ [cytosol] + Phosphate [cytosol] + Phosphatidylethanolamine (dioctadecanoyl, n-C18:0) [periplasm]
   Genes: WP_029417957.1

75. Phosphatidylethanolamine transport via ABC system (n-C18:1, periplasm) (PE181abcpp)
   ATP [cytosol] + H2O [cytosol] + Phosphatidylethanolamine (dioctadec-11-enoyl, n-C18:1) [cytosol] => ADP [cytosol] + H+ [cytosol] + Phosphate [cytosol] + Phosphatidylethanolamine (dioctadec-11-enoyl, n-C18:1) [periplasm]
   Genes: WP_029417957.1

76. Phosphatidylglycerol transport via ABC system (n-C12:0, periplasm) (PG120abcpp)
   ATP [cytosol] + H2O [cytosol] + Phosphatidylglycerol (didodecanoyl, n-C12:0) [cytosol] => ADP [cytosol] + H+ [cytosol] + Phosphate [cytosol] + Phosphatidylglycerol (didodecanoyl, n-C12:0) [periplasm]
   Genes: WP_029417957.1

77. Phosphatidylglycerol transport via ABC system (n-C14:0, periplasm) (PG140abcpp)
   ATP [cytosol] + H2O [cytosol] + Phosphatidylglycerol (ditetradecanoyl, n-C14:0) [cytosol] => ADP [cytosol] + H+ [cytosol] + Phosphate [cytosol] + Phosphatidylglycerol (ditetradecanoyl, n-C14:0) [periplasm]
   Genes: WP_029417957.1

78. Phosphatidylglycerol transport via ABC system (n-C14:1, periplasm) (PG141abcpp)
   ATP [cytosol] + H2O [cytosol] + Phosphatidylglycerol (ditetradec-7-enoyl, n-C14:1) [cytosol] => ADP [cytosol] + H+ [cytosol] + Phosphate [cytosol] + Phosphatidylglycerol (ditetradec-7-enoyl, n-C14:1) [periplasm]
   Genes: WP_029417957.1

79. Phosphatidylglycerol transport via ABC system (n-C16:0, periplasm) (PG160abcpp)
   ATP [cytosol] + H2O [cytosol] + Phosphatidylglycerol (dihexadecanoyl, n-C16:0) [cytosol] => ADP [cytosol] + H+ [cytosol] + Phosphate [cytosol] + Phosphatidylglycerol (dihexadecanoyl, n-C16:0) [periplasm]
   Genes: WP_029417957.1

80. Phosphatidylglycerol transport via ABC system (n-C16:1, periplasm) (PG161abcpp)
   ATP [cytosol] + H2O [cytosol] + Phosphatidylglycerol (dihexadec-9-enoyl, n-C16:1) [cytosol] => ADP [cytosol] + H+ [cytosol] + Phosphate [cytosol] + Phosphatidylglycerol (dihexadec-9-enoyl, n-C16:1) [periplasm]
   Genes: WP_029417957.1

81. Phosphatidylglycerol transport via ABC system (n-C18:0, periplasm) (PG180abcpp)
   ATP [cytosol] + H2O [cytosol] + Phosphatidylglycerol (dioctadecanoyl, n-C18:0) [cytosol] => ADP [cytosol] + H+ [cytosol] + Phosphate [cytosol] + Phosphatidylglycerol (dioctadecanoyl, n-C18:0) [periplasm]
   Genes: WP_029417957.1

82. Phosphatidylglycerol transport via ABC system (n-C18:1, periplasm) (PG181abcpp)
   ATP [cytosol] + H2O [cytosol] + Phosphatidylglycerol (dioctadec-11-enoyl, n-C18:1) [cytosol] => ADP [cytosol] + H+ [cytosol] + Phosphate [cytosol] + Phosphatidylglycerol (dioctadec-11-enoyl, n-C18:1) [periplasm]
   Genes: WP_029417957.1

83. Phosphatidylglycerophosphate transport via ABC system (n-C12:0, periplasm) (PGP120abcpp)
   ATP [cytosol] + H2O [cytosol] + Phosphatidylglycerophosphate (didodecanoyl, n-C12:0) [cytosol] => ADP [cytosol] + H+ [cytosol] + Phosphate [cytosol] + Phosphatidylglycerophosphate (didodecanoyl, n-C12:0) [periplasm]
   Genes: WP_029417957.1

84. Phosphatidylglycerophosphate transport via ABC system (n-C14:0, periplasm) (PGP140abcpp)
   ATP [cytosol] + H2O [cytosol] + Phosphatidylglycerophosphate (ditetradecanoyl, n-C14:0) [cytosol] => ADP [cytosol] + H+ [cytosol] + Phosphate [cytosol] + Phosphatidylglycerophosphate (ditetradecanoyl, n-C14:0) [periplasm]
   Genes: WP_029417957.1

85. Phosphatidylglycerophosphate transport via ABC system (n-C14:1, periplasm) (PGP141abcpp)
   ATP [cytosol] + H2O [cytosol] + Phosphatidylglycerophosphate (ditetradec-7-enoyl, n-C14:1) [cytosol] => ADP [cytosol] + H+ [cytosol] + Phosphate [cytosol] + Phosphatidylglycerophosphate (ditetradec-7-enoyl, n-C14:1) [periplasm]
   Genes: WP_029417957.1

86. Phosphatidylglycerophosphate transport via ABC system (n-C16:0, periplasm) (PGP160abcpp)
   ATP [cytosol] + H2O [cytosol] + Phosphatidylglycerophosphate (dihexadecanoyl, n-C16:0) [cytosol] => ADP [cytosol] + H+ [cytosol] + Phosphate [cytosol] + Phosphatidylglycerophosphate (dihexadecanoyl, n-C16:0) [periplasm]
   Genes: WP_029417957.1

87. Phosphatidylglycerophosphate transport via ABC system (n-C16:1, periplasm) (PGP161abcpp)
   ATP [cytosol] + H2O [cytosol] + Phosphatidylglycerophosphate (dihexadec-9-enoyl, n-C16:1) [cytosol] => ADP [cytosol] + H+ [cytosol] + Phosphate [cytosol] + Phosphatidylglycerophosphate (dihexadec-9-enoyl, n-C16:1) [periplasm]
   Genes: WP_029417957.1

88. Phosphatidylglycerophosphate transport via ABC system (n-C18:0, periplasm) (PGP180abcpp)
   ATP [cytosol] + H2O [cytosol] + Phosphatidylglycerophosphate (dioctadecanoyl, n-C18:0) [cytosol] => ADP [cytosol] + H+ [cytosol] + Phosphate [cytosol] + Phosphatidylglycerophosphate (dioctadecanoyl, n-C18:0) [periplasm]
   Genes: WP_029417957.1

89. Phosphatidylglycerophosphate transport via ABC system (n-C18:1, periplasm) (PGP181abcpp)
   ATP [cytosol] + H2O [cytosol] + Phosphatidylglycerophosphate (dioctadec-11-enoyl, n-C18:1) [cytosol] => ADP [cytosol] + H+ [cytosol] + Phosphate [cytosol] + Phosphatidylglycerophosphate (dioctadec-11-enoyl, n-C18:1) [periplasm]
   Genes: WP_029417957.1

90. Inorganic diphosphatase (one proton translocation) (periplasm) (PPA_1pp), EC 3.6.1.1
   H2O [cytosol] + Diphosphate [cytosol] => 2 Phosphate [cytosol] + H+ [periplasm]
   Genes: WP_029416104.1

91. Na+/Propionate symporter (periplasm) (PPAt4pp)
   Sodium [periplasm] + Propionate (n-C3:0) [periplasm] => Sodium [cytosol] + Propionate (n-C3:0) [cytosol]

92. L-proline transport via ABC system (periplasm) (PROabcpp)
   ATP [cytosol] + H2O [cytosol] + L-Proline [periplasm] => ADP [cytosol] + H+ [cytosol] + Phosphate [cytosol] + L-Proline [cytosol]
   Genes: WP_029415540.1 and WP_029416445.1 and WP_084175875.1

93. L-proline reversible transport via proton symport (periplasm) (PROt2rpp)
   H+ [periplasm] + L-Proline [periplasm] <=> H+ [cytosol] + L-Proline [cytosol]
   Genes: WP_029416068.1

94. Salmochelin S4 transport via ABC system periplasm (SALCHS4abcpp)
   ATP [cytosol] + H2O [cytosol] + Salmochelin-S4 [cytosol] => ADP [cytosol] + H+ [cytosol] + Phosphate [cytosol] + Salmochelin-S4 [periplasm]
   Genes: WP_051651040.1

95. Taurine transport via ABC system (periplasm) (TAURabcpp), EC 3.6.3.36
   ATP [cytosol] + H2O [cytosol] + Taurine [periplasm] => ADP [cytosol] + H+ [cytosol] + Phosphate [cytosol] + Taurine [cytosol]

96. UHBZ1t LPAREN pp RPAREN (UHBZ1t_pp)
   H+ [periplasm] + 4-Hydroxybenzoate [periplasm] <=> 4-Hydroxybenzoate [cytosol] + H+ [cytosol]

97. L-valine transport via ABC system (periplasm) (VALabcpp)
   ATP [cytosol] + H2O [cytosol] + L-Valine [periplasm] => ADP [cytosol] + H+ [cytosol] + Phosphate [cytosol] + L-Valine [cytosol]
   Genes: WP_029415540.1 and WP_029416445.1 and WP_084175875.1

98. Vanillateproton symport transport (VANKpp)
   H+ [periplasm] + Vanillate [periplasm] <=> H+ [cytosol] + Vanillate [cytosol]
   Genes: WP_051651204.1

99. Vanillinproton symport transport (VNLNpp)
   H+ [periplasm] + Vanillin [periplasm] <=> H+ [cytosol] + Vanillin [cytosol]
   Genes: WP_051651204.1

100. Arsenate reversible transport via symport (periplasm) (ASO4rt2rpp)
   H+ [periplasm] + Arsenate [periplasm] <=> Arsenate [cytosol] + H+ [cytosol]

101. Arsenate transporter via sodium antiport (periplasm) (ASO4t4pp)
   Arsenate [cytosol] + Sodium [periplasm] => Sodium [cytosol] + Arsenate [periplasm]
   Genes: WP_029416421.1

102. D-carnitine outward transport (H+ antiport) (CRNDt2rpp)
   D-Carnitine [periplasm] + H+ [periplasm] <=> D-Carnitine [cytosol] + H+ [cytosol]
   Genes: WP_029416068.1

103. L-carnitine/D-carnitine antiporter (periplasm) (CRNt8pp)
   D-Carnitine [cytosol] + L-Carnitine [periplasm] => L-Carnitine [cytosol] + D-Carnitine [periplasm]

104. D-arabinose transport via proton symport (periplasm) (DARBt2rpp)
   H+ [periplasm] + D Arabinose [periplasm] => H+ [cytosol] + D Arabinose [cytosol]

105. D-arabinose transport via proton antiport (periplasm) (DARBt3ipp)
   H+ [periplasm] + D Arabinose [cytosol] => H+ [cytosol] + D Arabinose [periplasm]
   Genes: WP_084175812.1

106. Melibiose transport in via symport (periplasm) (MELIBt2pp)
   H+ [periplasm] + Melibiose [periplasm] => H+ [cytosol] + Melibiose [cytosol]
   Genes: WP_029416318.1

107. Melibiose transport in via antiport (periplasm) (MELIBt3ipp)
   Melibiose [cytosol] + H+ [periplasm] => H+ [cytosol] + Melibiose [periplasm]

108. Succinate transport via proton symport (2 H) (periplasm) (SUCCt2_2pp)
   2 H+ [periplasm] + Succinate [periplasm] => 2 H+ [cytosol] + Succinate [cytosol]
   Genes: WP_029416728.1

109. Succinate transport out via proton antiport (periplasm) (SUCCt3pp)
   Succinate [cytosol] + H+ [periplasm] => H+ [cytosol] + Succinate [periplasm]